Cardiolipin Biosynthesis CL(i-13:0/a-17:0/i-18:0/18:2(9Z,11Z)) (SMP0056126, PW057044)

Organism: Homo sapiens
Category: Disease

Description
Cardiolipin (CL) is an important component of the inner mitochondrial membrane where it constitutes about 20% of the total lipid composition. It is essential for the optimal function of numerous enzymes that are involved in mitochondrial energy metabolism. (Wikipedia) Cardiolipin biosynthesis occurs mainly in the mitochondria, but there also exists an alternative synthesis route for CDP-diacylglycerol that takes place in the endoplasmic reticulum. This second route may supplement this pathway. All membrane-localized enzymes are coloured dark green in the image. First, dihydroxyacetone phosphate (or glycerone phosphate) from glycolysis is used by the cytosolic enzyme glycerol-3-phosphate dehydrogenase [NAD(+)] to synthesize sn-glycerol 3-phosphate. Second, the mitochondrial outer membrane enzyme glycerol-3-phosphate acyltransferase esterifies an acyl-group to the sn-1 position of sn-glycerol 3-phosphate to form 1-acyl-sn-glycerol 3-phosphate (lysophosphatidic acid or LPA). Third, the enzyme 1-acyl-sn-glycerol-3-phosphate acyltransferase converts LPA into phosphatidic acid (PA or 1,2-diacyl-sn-glycerol 3-phosphate) by esterifying an acyl-group to the sn-2 position of the glycerol backbone. PA is then transferred to the inner mitochondrial membrane to continue cardiolipin synthesis. Fourth, magnesium-dependent phosphatidate cytidylyltransferase catalyzes the conversion of PA into CDP-diacylglycerol. Fifth, CDP-diacylglycerol--glycerol-3-phosphate 3-phosphatidyltransferase synthesizes phosphatidylglycerophosphate (PGP). Sixth, phosphatidylglycerophosphatase and protein-tyrosine phosphatase dephosphorylates PGP to form phosphatidylglycerol (PG). Last, cardiolipin synthase catalyzes the synthesis of cardiolipin by transferring a phosphatidyl group from a second CDP-diacylglycerol to PG. It requires a divalent metal cation cofactor. Newly synthesized cardiolipins undergo remodeling, a process carried out by the enzyme tafazzin. A mutated tafazzin gene disrupts this post-synthetic remodeling and causes Barth syndrome (BTHS), an X-linked human disease (PMID: 16973164). BTHS patients seem to lack acyl specificity and consequently, many potential cardiolipin species can exist (PMID: 16226238).

Proteins
Phosphatidate cytidylyltransferase 2 (CDS2, O95674); Cardiolipin synthase (CRLS1, Q9UJA2); CDP-diacylglycerol--glycerol-3-phosphate 3-phosphatidyltransferase, mitochondrial (PGS1, Q32NB8); Glycerol-3-phosphate acyltransferase 1, mitochondrial (GPAM, Q9HCL2); Glycerol-3-phosphate dehydrogenase [NAD(+)], cytoplasmic (GPD1, P21695); Phosphatidylglycerophosphatase and protein-tyrosine phosphatase 1 (PTPMT1, Q8WUK0); 1-acyl-sn-glycerol-3-phosphate acyltransferase epsilon (AGPAT5, Q9NUQ2)

Metabolites
Anteisoheptadecanoyl-CoA; CDP-DG(i-13:0/a-17:0); CDP-DG(i-18:0/18:2(9Z,11Z)); CL(i-13:0/a-17:0/i-18:0/18:2(9Z,11Z)); Coenzyme A; Cytidine monophosphate; Cytidine triphosphate; Dihydroxyacetone phosphate; Glycerol 3-phosphate; Hydrogen Ion; Isotridecanoyl-CoA; LPA(i-13:0/0:0); NAD; NADH; PA(i-13:0/a-17:0); PG(i-13:0/a-17:0); PGP(i-13:0/a-17:0); Phosphate; Pyrophosphate; Water

Steps
1. NADH + Dihydroxyacetone phosphate + Hydrogen Ion => NAD + Glycerol 3-phosphate; catalysed by Glycerol-3-phosphate dehydrogenase [NAD(+)], cytoplasmic (GPD1)
2. Isotridecanoyl-CoA + Glycerol 3-phosphate => Coenzyme A + LPA(i-13:0/0:0); catalysed by Glycerol-3-phosphate acyltransferase 1, mitochondrial (GPAM)
3. Anteisoheptadecanoyl-CoA + LPA(i-13:0/0:0) => Coenzyme A + PA(i-13:0/a-17:0); catalysed by 1-acyl-sn-glycerol-3-phosphate acyltransferase epsilon (AGPAT5)
4. Cytidine triphosphate + PA(i-13:0/a-17:0) => CDP-DG(i-13:0/a-17:0) + Pyrophosphate; catalysed by Phosphatidate cytidylyltransferase 2 (CDS2); EC 2.7.7.41
5. CDP-DG(i-13:0/a-17:0) + Glycerol 3-phosphate => Cytidine monophosphate + PGP(i-13:0/a-17:0); catalysed by CDP-diacylglycerol--glycerol-3-phosphate 3-phosphatidyltransferase, mitochondrial (PGS1); EC 2.7.8.5
6. Water + PGP(i-13:0/a-17:0) => PG(i-13:0/a-17:0) + Phosphate; catalysed by Phosphatidylglycerophosphatase and protein-tyrosine phosphatase 1 (PTPMT1)
7. PG(i-13:0/a-17:0) + CDP-DG(i-18:0/18:2(9Z,11Z)) => Cytidine monophosphate + CL(i-13:0/a-17:0/i-18:0/18:2(9Z,11Z)); catalysed by Cardiolipin synthase (CRLS1)

Linked pathways
Glycolysis via Dihydroxyacetone phosphate

References
PMID 16678169, PMID 21173190, PMID 22409430, PMID 18238778, PMID 16460752, PMID 24549054, PMID 7772607, PMID 14702039, PMID 17974005